One subsystem of Path2Models BMID000000142215, a genome-scale metabolic model of Listeria monocytogenes L312: 6 reactions and 7 genes.
The model assigns no subsystems; reactions are grouped by the KEGG pathway of their KEGG reaction, so a group may be only a fragment of its pathway. Arrows are two-way because the pipeline did not curate directions.

- CO(2) + D-ribulose 5-phosphate(2-) + NADPH <=> 6-phosphonatooxy-D-gluconate + NADP(+) in the intracellular. 6-phospho-D-gluconate:NADP+ 2-oxidoreductase (decarboxylating) (EC 1.1.1.-, 1.1.1.44), encoded by LMOL312_1373.
- H(+) + 6-O-phosphono-D-glucono-1,5-lactone + NADPH <=> NADP(+) + beta-D-glucose 6-phosphate(2-) in the intracellular. D-glucose-6-phosphate:NADP+ 1-oxidoreductase (EC 1.1.1.49), encoded by LMOL312_1981.
- CO(2) + 2-oxoglutarate + NADPH <=> NADP(+) + isocitrate(3-) in the intracellular. Isocitrate:NADP+ oxidoreductase (decarboxylating) (EC 1.1.1.42), encoded by LMOL312_1566.
- H(+) + glutathione disulfide(2-) + NADPH <=> NADP(+) + 2 glutathione in the intracellular. glutathione:NADP+ oxidoreductase (EC 1.6.4.2, 1.8.1.7), encoded by LMOL312_0908 or LMOL312_1431.
- hydrogen peroxide + 2 glutathione <=> glutathione disulfide(2-) + 2 H2O in the intracellular. glutathione:hydrogen-peroxide oxidoreductase (EC 1.11.1.9), encoded by LMOL312_0984.
- H(+) + L-gamma-glutamyl-L-cysteinate(1-) + ADP + phosphate <=> ATP + L-cysteine zwitterion + L-glutamate in the intracellular. L-glutamate:L-cysteine gamma-ligase (ADP-forming) (EC 6.3.2.2), encoded by LMOL312_2738.

Genes: LMOL312_1373, LMOL312_1981, LMOL312_0984, LMOL312_1566, LMOL312_2738, LMOL312_0908, LMOL312_1431

Subsystem: Glutathione metabolism